Vitamin B6 Metabolism (SMP0507128)

Organism: Escherichia coli str. K-12 substr. MG1655
Category: Metabolite Pathway / Metabolic
Propagated by homology from SMP0000910

Summary
Vitamin B6 metabolism in bacteria involves the biosynthesis and utilization of various forms of Vitamin B6, primarily pyridoxal 5'-phosphate (PLP), the active form of the vitamin. Bacteria can synthesize Vitamin B6 through two main pathways: the de novo DXP-independent pathway (pyridoxal phosphate biosynthesis I) and the DXP-dependent pathway. In the de novo pathway, key enzymes like Pdx1 and Pdx2 convert intermediates into pyridoxine 5'-phosphate (PNP), which is then oxidized to PLP by the enzyme pyridoxine phosphate oxidase (PdxH). PLP acts as a cofactor for various enzymes involved in amino acid metabolism, including transaminases, decarboxylases, and racemases.Bacteria rely on PLP for critical cellular processes, including amino acid metabolism, stress response, and protection against oxidative damage.